# Biosynthesis of cofactors - Lysinibacillus sp. 2017
KEGG pathway lyz01240
Organism: Lysinibacillus sp. 2017 (Prokaryotes > Bacteria > Bacilli > Lysinibacillus)
Derived from the reference map by orthology, which does not show that the pathway is active here.
Class: Pathway map

Heme biosynthesis, bacteria, glutamyl-tRNA => coproporphyrin III => heme (module M00926, complete in this genome):
(1) L-Glutamyl-tRNA(Glu) => (S)-4-Amino-5-oxopentanoate. L-Glutamyl-tRNA(Glu) + NADPH + H+ <=> (S)-4-Amino-5-oxopentanoate + tRNA(Glu) + NADP+ (R04109, EC 1.2.1.70). Catalysed by glutamyl-tRNA reductase: DCE79_12650.
(2) (S)-4-Amino-5-oxopentanoate => 5-Aminolevulinate. 5-Aminolevulinate <=> (S)-4-Amino-5-oxopentanoate (R02272, EC 5.4.3.8). Catalysed by glutamate-1-semialdehyde 2,1-aminomutase: hemL (DCE79_12625), DCE79_15760.
(3) 5-Aminolevulinate => Porphobilinogen. 2 5-Aminolevulinate <=> Porphobilinogen + 2 H2O (R00036, EC 4.2.1.24). Catalysed by porphobilinogen synthase: DCE79_12630.
(4) Porphobilinogen => Hydroxymethylbilane. 4 Porphobilinogen + H2O <=> Hydroxymethylbilane + 4 Ammonia (R00084, EC 2.5.1.61). Catalysed by hydroxymethylbilane synthase: DCE79_12640.
(5) Hydroxymethylbilane => Uroporphyrinogen III. Hydroxymethylbilane <=> Uroporphyrinogen III + H2O (R03165, EC 4.2.1.75). Catalysed by uroporphyrinogen-III synthase: DCE79_12635.
(6) Uroporphyrinogen III => Coproporphyrinogen III. Uroporphyrinogen III <=> Coproporphyrinogen III + 4 CO2 (R03197, EC 4.1.1.37). Catalysed by uroporphyrinogen decarboxylase: DCE79_15370.
(7) Coproporphyrinogen III => Coproporphyrin III. Coproporphyrinogen III + 3 Oxygen <=> Coproporphyrin III + 3 Hydrogen peroxide (R04178, EC 1.3.3.15). Catalysed by protoporphyrinogen/coproporphyrinogen III oxidase: DCE79_15360, hemG (DCE79_16655).
(8) Coproporphyrin III => Fe-coproporphyrin III. Fe-coproporphyrin III + 2 H+ <=> Coproporphyrin III + Fe2+ (R11329, EC 4.99.1.9). Catalysed by protoporphyrin/coproporphyrin ferrochelatase: hemH (DCE79_15365).
(9) Fe-coproporphyrin III => Heme. Fe-coproporphyrin III + 2 Hydrogen peroxide <=> Heme + 2 CO2 + 4 H2O (R11522, EC 1.3.98.5). Catalysed by hydrogen peroxide-dependent heme synthase: DCE79_02110.

Pyrimidine ribonucleotide biosynthesis, UMP => UDP/UTP,CDP/CTP (module M00052, complete in this genome):
(1) UMP <=> UDP. ATP + UMP <=> ADP + UDP (R00158, EC 2.7.4.22). Catalysed by uridylate kinase: DCE79_04535.
(2) UDP <=> UTP. ATP + UDP <=> ADP + UTP (R00156, EC 2.7.4.6). Catalysed by nucleoside-diphosphate kinase: DCE79_06055.
(3) UTP => CTP. ATP + UTP + Ammonia <=> ADP + Orthophosphate + CTP (R00571, EC 6.3.4.2). Catalysed by CTP synthase: DCE79_02260. Alternatively: ATP + UTP + L-Glutamine + H2O <=> ADP + Orthophosphate + CTP + L-Glutamate (R00573, EC 6.3.4.2). Catalysed by CTP synthase: DCE79_02260.
(4) CTP <=> CDP. ATP + CDP <=> ADP + CTP (R00570, EC 2.7.4.6). Catalysed by nucleoside-diphosphate kinase: DCE79_06055.

Pantothenate biosynthesis, valine/L-aspartate => pantothenate (module M00119, complete in this genome):
(1) L-Valine <=> 3-Methyl-2-oxobutanoic acid. L-Valine + 2-Oxoglutarate <=> 3-Methyl-2-oxobutanoic acid + L-Glutamate (R01214, EC 2.6.1.42). Catalysed by branched-chain amino acid aminotransferase: DCE79_05285.
(2) 3-Methyl-2-oxobutanoic acid => 2-Dehydropantoate. 5,10-Methylenetetrahydrofolate + 3-Methyl-2-oxobutanoic acid + H2O <=> Tetrahydrofolate + 2-Dehydropantoate (R01226, EC 2.1.2.11). Catalysed by 3-methyl-2-oxobutanoate hydroxymethyltransferase: panB (DCE79_06180).
(3) 2-Dehydropantoate => (R)-Pantoate. (R)-Pantoate + NADP+ <=> 2-Dehydropantoate + NADPH + H+ (R02472, EC 1.1.1.169). Catalysed by 2-dehydropantoate 2-reductase: DCE79_03855.
(4) New starting compound: L-Aspartate => beta-Alanine. L-Aspartate <=> beta-Alanine + CO2 (R00489, EC 4.1.1.11). Catalysed by aspartate 1-decarboxylase: panD (DCE79_06190).
(5) (R)-Pantoate + beta-Alanine => Pantothenate. ATP + (R)-Pantoate + beta-Alanine <=> AMP + Diphosphate + Pantothenate (R02473, EC 6.3.2.1). Catalysed by pantoate--beta-alanine ligase: DCE79_06185.

Coenzyme A biosynthesis, pantothenate => CoA (module M00120, complete in this genome):
(1) Pantothenate => D-4'-Phosphopantothenate. ATP + Pantothenate <=> ADP + D-4'-Phosphopantothenate (R03018, EC 2.7.1.33). Catalysed by type III pantothenate kinase: DCE79_00440; type II pantothenate kinase: DCE79_06450.
(2) D-4'-Phosphopantothenate => (R)-4'-Phosphopantothenoyl-L-cysteine. CTP + D-4'-Phosphopantothenate + L-Cysteine <=> CMP + Diphosphate + (R)-4'-Phosphopantothenoyl-L-cysteine (R04231, EC 6.3.2.5). Catalysed by phosphopantothenoylcysteine decarboxylase / phosphopantothenate---cysteine ligase: coaBC (DCE79_04115).
(3) (R)-4'-Phosphopantothenoyl-L-cysteine => Pantetheine 4'-phosphate. (R)-4'-Phosphopantothenoyl-L-cysteine <=> Pantetheine 4'-phosphate + CO2 (R03269, EC 4.1.1.36). Catalysed by phosphopantothenoylcysteine decarboxylase / phosphopantothenate---cysteine ligase: coaBC.
(4) Pantetheine 4'-phosphate => Dephospho-CoA. ATP + Pantetheine 4'-phosphate <=> Diphosphate + Dephospho-CoA (R03035, EC 2.7.7.3). Catalysed by pantetheine-phosphate adenylyltransferase: DCE79_03805.
(5) Dephospho-CoA => CoA. ATP + Dephospho-CoA <=> ADP + CoA (R00130, EC 2.7.1.24). Catalysed by dephospho-CoA kinase: DCE79_13255.

Adenine ribonucleotide biosynthesis, IMP => ADP,ATP (module M00049, complete in this genome):
(1) IMP => N6-(1,2-Dicarboxyethyl)-AMP. GTP + IMP + L-Aspartate <=> GDP + Orthophosphate + N6-(1,2-Dicarboxyethyl)-AMP (R01135, EC 6.3.4.4). Catalysed by adenylosuccinate synthase: DCE79_18280.
(2) N6-(1,2-Dicarboxyethyl)-AMP => AMP. N6-(1,2-Dicarboxyethyl)-AMP <=> Fumarate + AMP (R01083, EC 4.3.2.2). Catalysed by adenylosuccinate lyase: DCE79_16500.
(3) AMP => ADP. ATP + AMP <=> 2 ADP (R00127, EC 2.7.4.3). Catalysed by adenylate kinase: DCE79_17750.
(4) ADP => ATP. ATP + NDP <=> ADP + Nucleoside triphosphate (R00331, EC 2.7.4.6). Catalysed by nucleoside-diphosphate kinase: DCE79_06055.

C1-unit interconversion, prokaryotes (module M00140, complete in this genome):
(1) Tetrahydrofolate => 5,10-Methylenetetrahydrofolate. 5,10-Methylenetetrahydrofolate + Glycine + H2O <=> Tetrahydrofolate + L-Serine (R00945, EC 2.1.2.1). Catalysed by glycine hydroxymethyltransferase: DCE79_02355.
(2) 5,10-Methylenetetrahydrofolate <=> 5,10-Methenyltetrahydrofolate. 5,10-Methylenetetrahydrofolate + NADP+ <=> 5,10-Methenyltetrahydrofolate + NADPH (R01220, EC 1.5.1.5). Catalysed by methylenetetrahydrofolate dehydrogenase (NADP+) / methenyltetrahydrofolate cyclohydrolase: DCE79_11180.
(3) 5,10-Methenyltetrahydrofolate <=> 10-Formyltetrahydrofolate. 5,10-Methenyltetrahydrofolate + H2O <=> 10-Formyltetrahydrofolate + H+ (R01655, EC 3.5.4.9). Catalysed by methylenetetrahydrofolate dehydrogenase (NADP+) / methenyltetrahydrofolate cyclohydrolase: DCE79_11180.
(4) 10-Formyltetrahydrofolate => Tetrahydrofolate. Tetrahydrofolate + Formate + ATP <=> ADP + Orthophosphate + 10-Formyltetrahydrofolate (R00943, EC 6.3.4.3). Catalysed by formate--tetrahydrofolate ligase: DCE79_06515.

Lipoic acid biosynthesis, animals and bacteria, octanoyl-ACP => dihydrolipoyl-H => dihydrolipoyl-E2 (module M00883, complete in this genome):
(1) Octanoyl-[acp] => [Glycine cleavage system H]-N6-octanoyl-L-lysine. Octanoyl-[acp] + Glycine cleavage system H <=> [Glycine cleavage system H]-N6-octanoyl-L-lysine + Acyl-carrier protein (R12428, EC 2.3.1.181). Catalysed by lipoyl(octanoyl) transferase: DCE79_11630.
(2) [Glycine cleavage system H]-N6-octanoyl-L-lysine => Dihydrolipoylprotein. [Glycine cleavage system H]-N6-octanoyl-L-lysine + [Fe-S] cluster scaffold protein carrying a [4Fe-4S]2+ cluster + 2 S-Adenosyl-L-methionine + 2 Reduced [2Fe-2S] ferredoxin + 8 H+ <=> Dihydrolipoylprotein + [Fe-S] cluster scaffold protein + 2 Hydrogen sulfide + 4 Fe2+ + 2 L-Methionine + 2 5'-Deoxyadenosine + 2 Oxidized [2Fe-2S] ferredoxin (R12424, EC 2.8.1.8). Catalysed by lipoyl synthase: lipA (DCE79_14225).
(3) Dihydrolipoylprotein => Enzyme N6-(dihydrolipoyl)lysine. Dihydrolipoylprotein + Lipoyl-carrier protein E2 <=> Glycine cleavage system H + Enzyme N6-(dihydrolipoyl)lysine (R12432, EC 2.3.1.204). Catalysed by lipoyl-[GcvH]:protein N-lipoyltransferase: DCE79_02115.

Heme biosynthesis, plants and bacteria, glutamate => heme (module M00121, partly present):
(1) L-Glutamate => L-Glutamyl-tRNA(Glu). tRNA(Glu) + L-Glutamate + ATP <=> L-Glutamyl-tRNA(Glu) + Diphosphate + AMP (R05578, EC 6.1.1.24). Catalysed by nondiscriminating glutamyl-tRNA synthetase: DCE79_18000.
(2) L-Glutamyl-tRNA(Glu) => (S)-4-Amino-5-oxopentanoate. Reaction R04109 (DCE79_12650), as in step 1 of module M00926.
(3) (S)-4-Amino-5-oxopentanoate => 5-Aminolevulinate. Reaction R02272 (hemL, DCE79_15760), as in step 2 of module M00926.
(4) 5-Aminolevulinate => Porphobilinogen. Reaction R00036 (DCE79_12630), as in step 3 of module M00926.
(5) Porphobilinogen => Hydroxymethylbilane. Reaction R00084 (DCE79_12640), as in step 4 of module M00926.
(6) Hydroxymethylbilane => Uroporphyrinogen III. Reaction R03165 (DCE79_12635), as in step 5 of module M00926.
(7) Uroporphyrinogen III => Coproporphyrinogen III. Reaction R03197 (DCE79_15370), as in step 6 of module M00926.
(8) Coproporphyrinogen III => Protoporphyrinogen IX. Coproporphyrinogen III + 2 S-Adenosyl-L-methionine <=> Protoporphyrinogen IX + 2 CO2 + 2 L-Methionine + 2 5'-Deoxyadenosine (R06895, EC 1.3.98.3). Catalysed by oxygen-independent coproporphyrinogen III oxidase: DCE79_04925.
(9) Protoporphyrinogen IX => Protoporphyrin. Protoporphyrinogen IX + 3 Oxygen <=> Protoporphyrin + 3 Hydrogen peroxide (R03222, EC 1.3.3.4). Catalysed by protoporphyrinogen/coproporphyrinogen III oxidase: DCE79_15360, hemG.
(10) Protoporphyrin => Heme. Protoporphyrin + Fe2+ <=> Heme + 2 H+ (R00310, EC 4.98.1.1). Catalysed by protoporphyrin/coproporphyrin ferrochelatase: hemH.

Menaquinone biosynthesis, chorismate (+ polyprenyl-PP) => menaquinol (module M00116, partly present):
(1) Chorismate <=> Isochorismate (R01717, EC 5.4.4.2). Catalysed by menaquinone-specific isochorismate synthase: DCE79_13835.
(2) Isochorismate => 2-Succinyl-5-enolpyruvyl-6-hydroxy-3-cyclohexene-1-carboxylate. Isochorismate + 2-Oxoglutarate <=> 2-Succinyl-5-enolpyruvyl-6-hydroxy-3-cyclohexene-1-carboxylate + CO2 (R08165, EC 2.2.1.9). Catalysed by 2-succinyl-5-enolpyruvyl-6-hydroxy-3-cyclohexene-1-carboxylate synthase: DCE79_13830.
(3) 2-Succinyl-5-enolpyruvyl-6-hydroxy-3-cyclohexene-1-carboxylate => (1R,6R)-6-Hydroxy-2-succinylcyclohexa-2,4-diene-1-carboxylate. 2-Succinyl-5-enolpyruvyl-6-hydroxy-3-cyclohexene-1-carboxylate <=> (1R,6R)-6-Hydroxy-2-succinylcyclohexa-2,4-diene-1-carboxylate + Pyruvate (R08166, EC 4.2.99.20). Catalysed by 2-succinyl-6-hydroxy-2,4-cyclohexadiene-1-carboxylate synthase: menH (DCE79_13825).
(4) (1R,6R)-6-Hydroxy-2-succinylcyclohexa-2,4-diene-1-carboxylate => 2-Succinylbenzoate. 2-Succinylbenzoate + H2O <=> (1R,6R)-6-Hydroxy-2-succinylcyclohexa-2,4-diene-1-carboxylate (R04031, EC 4.2.1.113). Catalysed by o-succinylbenzoate synthase: menC (DCE79_17165).
(5) 2-Succinylbenzoate => 2-Succinylbenzoyl-CoA. ATP + 2-Succinylbenzoate + CoA <=> AMP + Diphosphate + 2-Succinylbenzoyl-CoA (R04030, EC 6.2.1.26). Catalysed by o-succinylbenzoate---CoA ligase: menE (DCE79_13815).
(6) 2-Succinylbenzoyl-CoA => 1,4-Dihydroxy-2-naphthoyl-CoA. 2-Succinylbenzoyl-CoA <=> 1,4-Dihydroxy-2-naphthoyl-CoA + H2O (R07263, EC 4.1.3.36). Catalysed by naphthoate synthase: DCE79_13820.
(7) 1,4-Dihydroxy-2-naphthoyl-CoA => 1,4-Dihydroxy-2-naphthoate. Reaction R07262. No gene is listed for this step.
(8) 1,4-Dihydroxy-2-naphthoate + all-trans-Polyprenyl diphosphate => Demethylmenaquinol. all-trans-Polyprenyl diphosphate + 1,4-Dihydroxy-2-naphthoate <=> Demethylmenaquinol + Diphosphate + CO2 (R10757, EC 2.5.1.74). Catalysed by 1,4-dihydroxy-2-naphthoate polyprenyltransferase: DCE79_07015.
(9) Demethylmenaquinol => Menaquinol. Demethylmenaquinol + S-Adenosyl-L-methionine <=> Menaquinol + S-Adenosyl-L-homocysteine (R09736, EC 2.1.1.163). Catalysed by demethylmenaquinone methyltransferase / 2-methoxy-6-polyprenyl-1,4-benzoquinol methylase: DCE79_06045.

Pimeloyl-ACP biosynthesis, BioC-BioH pathway, malonyl-ACP => pimeloyl-ACP (module M00572, partly present):
(1) Malonyl-[acyl-carrier protein] => Malonyl-[acp] methyl ester. Reaction R09543. No gene is listed for this step.
(2) Malonyl-[acp] methyl ester => 3-Ketoglutaryl-[acp] methyl ester. Malonyl-[acp] methyl ester + Malonyl-[acyl-carrier protein] <=> 3-Ketoglutaryl-[acp] methyl ester + CO2 + Acyl-carrier protein (R10115, EC 2.3.1.179). Catalysed by 3-oxoacyl-[acyl-carrier-protein] synthase II: fabF (DCE79_03150).
(3) 3-Ketoglutaryl-[acp] methyl ester => 3-Hydroxyglutaryl-[acp] methyl ester. 3-Ketoglutaryl-[acp] methyl ester + NADPH + H+ <=> 3-Hydroxyglutaryl-[acp] methyl ester + NADP+ (R10116, EC 1.1.1.100). Catalysed by 3-oxoacyl-[acyl-carrier protein] reductase: DCE79_01240, DCE79_04220, DCE79_04725, DCE79_08120, DCE79_08270.
(4) 3-Hydroxyglutaryl-[acp] methyl ester => Enoylglutaryl-[acp] methyl ester. 3-Hydroxyglutaryl-[acp] methyl ester <=> Enoylglutaryl-[acp] methyl ester + H2O (R10117, EC 4.2.1.59). Catalysed by 3-hydroxyacyl-[acyl-carrier-protein] dehydratase: fabZ (DCE79_02465).
(5) Enoylglutaryl-[acp] methyl ester => Glutaryl-[acp] methyl ester. Enoylglutaryl-[acp] methyl ester + NADPH + H+ <=> Glutaryl-[acp] methyl ester + NADP+ (R10118, EC 1.3.1.10). Catalysed by enoyl-[acyl-carrier protein] reductase I: fabI (DCE79_05915).
(6) Glutaryl-[acp] methyl ester => 3-Ketopimeloyl-[acp] methyl ester. Glutaryl-[acp] methyl ester + Malonyl-[acyl-carrier protein] <=> 3-Ketopimeloyl-[acp] methyl ester + CO2 + Acyl-carrier protein (R10119, EC 2.3.1.179). Catalysed by 3-oxoacyl-[acyl-carrier-protein] synthase II: fabF.
(7) 3-Ketopimeloyl-[acp] methyl ester => 3-Hydroxypimeloyl-[acp] methyl ester. 3-Ketopimeloyl-[acp] methyl ester + NADPH + H+ <=> 3-Hydroxypimeloyl-[acp] methyl ester + NADP+ (R10120, EC 1.1.1.100). Catalysed by 3-oxoacyl-[acyl-carrier protein] reductase: DCE79_01240, DCE79_04220, DCE79_04725, DCE79_08120, DCE79_08270.
(8) 3-Hydroxypimeloyl-[acp] methyl ester => Enoylpimeloyl-[acp] methyl ester. 3-Hydroxypimeloyl-[acp] methyl ester <=> Enoylpimeloyl-[acp] methyl ester + H2O (R10121, EC 4.2.1.59). Catalysed by 3-hydroxyacyl-[acyl-carrier-protein] dehydratase: fabZ.
(9) Enoylpimeloyl-[acp] methyl ester => Pimeloyl-[acyl-carrier protein] methyl ester. Enoylpimeloyl-[acp] methyl ester + NADPH + H+ <=> Pimeloyl-[acyl-carrier protein] methyl ester + NADP+ (R10122, EC 1.3.1.10). Catalysed by enoyl-[acyl-carrier protein] reductase I: fabI.
(10) Pimeloyl-[acyl-carrier protein] methyl ester => Pimeloyl-[acyl-carrier protein]. Reaction R09725. No gene is listed for this step.

De novo pyrimidine biosynthesis, glutamine (+ PRPP) => UMP (module M00051, partly present):
(1) L-Glutamine => Carbamoyl phosphate. 2 ATP + L-Glutamine + HCO3- + H2O <=> 2 ADP + Orthophosphate + L-Glutamate + Carbamoyl phosphate (R00575, EC 6.3.5.5). Catalysed by carbamoyl-phosphate synthase large subunit: DCE79_04035; carbamoyl-phosphate synthase small subunit: DCE79_04030.
(2) Carbamoyl phosphate => N-Carbamoyl-L-aspartate. Carbamoyl phosphate + L-Aspartate <=> Orthophosphate + N-Carbamoyl-L-aspartate (R01397, EC 2.1.3.2). Catalysed by aspartate carbamoyltransferase catalytic subunit: DCE79_04020.
(3) N-Carbamoyl-L-aspartate => (S)-Dihydroorotate. (S)-Dihydroorotate + H2O <=> N-Carbamoyl-L-aspartate (R01993, EC 3.5.2.3). Catalysed by dihydroorotase: DCE79_04025.
(4) (S)-Dihydroorotate => Orotate. (S)-Dihydroorotate + Quinone <=> Orotate + Hydroquinone (R01868, EC 1.3.5.2). Catalysed by dihydroorotate dehydrogenase: DCE79_05145. Alternatively: (S)-Dihydroorotate + NAD+ <=> Orotate + H+ + NADH (R01869, EC 1.3.1.14). Catalysed by dihydroorotate dehydrogenase electron transfer subunit: DCE79_04040; dihydroorotate dehydrogenase (NAD+) catalytic subunit: DCE79_04045.
(5) Orotate + 5-Phospho-alpha-D-ribose 1-diphosphate => Orotidine 5'-phosphate. Orotidine 5'-phosphate + Diphosphate <=> Orotate + 5-Phospho-alpha-D-ribose 1-diphosphate (R01870, EC 2.4.2.10). Catalysed by orotate phosphoribosyltransferase: DCE79_04055.
(6) Orotidine 5'-phosphate => UMP. Orotidine 5'-phosphate <=> UMP + CO2 (R00965, EC 4.1.1.23). Catalysed by orotidine-5'-phosphate decarboxylase: DCE79_04050.

Tetrahydrofolate biosynthesis, mediated by ribA and trpF, GTP => THF (module M00840, partly present):
(1) GTP => 2,5-Diamino-6-(5-phospho-D-ribosylamino)pyrimidin-4(3H)-one. GTP + 4 H2O <=> Formate + 2,5-Diamino-6-(5-phospho-D-ribosylamino)pyrimidin-4(3H)-one + 2 Orthophosphate (R00425, EC 3.5.4.25). Catalysed by 3,4-dihydroxy 2-butanone 4-phosphate synthase / GTP cyclohydrolase II: DCE79_09220.
(2) 2,5-Diamino-6-(5-phospho-D-ribosylamino)pyrimidin-4(3H)-one => Dihydroneopterin phosphate. Reaction R11072. No gene is listed for this step.
(3) Dihydroneopterin phosphate => 7,8-Dihydroneopterin. Reaction R04621. No gene is listed for this step.
(4) 7,8-Dihydroneopterin => 6-(Hydroxymethyl)-7,8-dihydropterin. 7,8-Dihydroneopterin <=> Glycolaldehyde + 6-(Hydroxymethyl)-7,8-dihydropterin (R03504, EC 4.1.2.25). Catalysed by 7,8-dihydroneopterin aldolase/epimerase/oxygenase: folB (DCE79_00480).
(5) 6-(Hydroxymethyl)-7,8-dihydropterin => 6-Hydroxymethyl-7,8-dihydropterin diphosphate. ATP + 6-(Hydroxymethyl)-7,8-dihydropterin <=> AMP + 6-Hydroxymethyl-7,8-dihydropterin diphosphate (R03503, EC 2.7.6.3). Catalysed by 2-amino-4-hydroxy-6-hydroxymethyldihydropteridine diphosphokinase: folK (DCE79_00485).
(6) From the product of step 4: 6-(Hydroxymethyl)-7,8-dihydropterin => Dihydropteroate. 6-(Hydroxymethyl)-7,8-dihydropterin + 4-Aminobenzoate <=> Dihydropteroate + H2O (R03066, EC 2.5.1.15). Catalysed by dihydropteroate synthase: folP (DCE79_00475).
(7) From the product of step 5: 6-Hydroxymethyl-7,8-dihydropterin diphosphate => Dihydropteroate. 6-Hydroxymethyl-7,8-dihydropterin diphosphate + 4-Aminobenzoate <=> Diphosphate + Dihydropteroate (R03067, EC 2.5.1.15). Catalysed by dihydropteroate synthase: folP.
(8) Dihydropteroate => Dihydrofolate. ATP + Dihydropteroate + L-Glutamate <=> ADP + Orthophosphate + Dihydrofolate (R02237, EC 6.3.2.12, 6.3.2.17). Catalysed by dihydrofolate synthase / folylpolyglutamate synthase: DCE79_12600, DCE79_12605.
(9) Dihydrofolate <=> Tetrahydrofolate. Tetrahydrofolate + NAD+ <=> Dihydrofolate + NADH + H+ (R00936, EC 1.5.1.3). Catalysed by dihydrofolate reductase: DCE79_08615. Alternatively: Tetrahydrofolate + NADP+ <=> Dihydrofolate + NADPH + H+ (R00939, EC 1.5.1.3). Catalysed by dihydrofolate reductase: DCE79_08615.

Cobalamin biosynthesis, cobyrinate a,c-diamide => cobalamin (module M00122, partly present):
(1) Cob(II)yrinate a,c diamide => Adenosyl cobyrinate a,c diamide. 2 ATP + 2 Cob(II)yrinate a,c diamide + [Reduced NADPH---hemoprotein reductase] <=> 2 Triphosphate + 2 Adenosyl cobyrinate a,c diamide + [Oxidized NADPH---hemoprotein reductase] (R12184, EC 2.5.1.17). Catalysed by cob(I)alamin adenosyltransferase: DCE79_02215, DCE79_05245.
(2) Adenosyl cobyrinate a,c diamide => Adenosyl cobyrinate hexaamide. Reaction R05225. No gene is listed for this step.
(3) Adenosyl cobyrinate hexaamide => Adenosyl cobinamide. Reaction R07302. No gene is listed for this step.
(4) Adenosyl cobinamide => Adenosyl cobinamide phosphate. Adenosyl cobinamide + ATP <=> Adenosyl cobinamide phosphate + ADP (R05221, EC 2.7.1.156). Catalysed by adenosylcobinamide kinase / adenosylcobinamide-phosphate guanylyltransferase: DCE79_05255, DCE79_05270. Alternatively: Adenosyl cobinamide + GTP <=> Adenosyl cobinamide phosphate + GDP (R06558, EC 2.7.1.156). Catalysed by adenosylcobinamide kinase / adenosylcobinamide-phosphate guanylyltransferase: DCE79_05255, DCE79_05270.
(5) Adenosyl cobinamide phosphate => Adenosine-GDP-cobinamide. Adenosyl cobinamide phosphate + GTP <=> Adenosine-GDP-cobinamide + Diphosphate (R05222, EC 2.7.7.62). Catalysed by adenosylcobinamide kinase / adenosylcobinamide-phosphate guanylyltransferase: DCE79_05255, DCE79_05270.
(6) New starting compound: Dimethylbenzimidazole => N1-(5-Phospho-alpha-D-ribosyl)-5,6-dimethylbenzimidazole. Reaction R04148. No gene is listed for this step.
(7) N1-(5-Phospho-alpha-D-ribosyl)-5,6-dimethylbenzimidazole => alpha-Ribazole. N1-(5-Phospho-alpha-D-ribosyl)-5,6-dimethylbenzimidazole + H2O <=> alpha-Ribazole + Orthophosphate (R04594, EC 3.1.3.73). Catalysed by alpha-ribazole phosphatase: DCE79_05265.
(8) Adenosine-GDP-cobinamide + alpha-Ribazole => Cobamide coenzyme. Cobamide coenzyme + GMP <=> Adenosine-GDP-cobinamide + alpha-Ribazole (R05223, EC 2.7.8.26). Catalysed by adenosylcobinamide-GDP ribazoletransferase: cobS (DCE79_05260).

NAD biosynthesis, aspartate => quinolinate => NAD (module M00115, partly present):
(1) L-Aspartate => Iminoaspartate. L-Aspartate + NAD+ <=> Iminoaspartate + NADH + H+ (R07410, EC 1.4.1.21). Catalysed by aspartate dehydrogenase: nadX (DCE79_14840). Alternatively: L-Aspartate + NADP+ <=> Iminoaspartate + NADPH + H+ (R07407, EC 1.4.1.21). Catalysed by aspartate dehydrogenase: nadX.
(2) Iminoaspartate => Quinolinate. Reaction R04292. No gene is listed for this step.
(3) Quinolinate => Nicotinate D-ribonucleotide. Reaction R03348. No gene is listed for this step.
(4) Nicotinate D-ribonucleotide => Deamino-NAD+. ATP + Nicotinate D-ribonucleotide <=> Diphosphate + Deamino-NAD+ (R03005, EC 2.7.7.18). Catalysed by nicotinate-nucleotide adenylyltransferase: nadD (DCE79_12280).
(5) Deamino-NAD+ => NAD+. ATP + Deamino-NAD+ + Ammonia <=> AMP + Diphosphate + NAD+ (R00189, EC 6.3.1.5). Catalysed by NAD+ synthase: DCE79_16600.

Further reactions:
* 2,5-Diamino-6-(5-phospho-D-ribosylamino)pyrimidin-4(3H)-one => 5-Amino-6-(5'-phosphoribosylamino)uracil. 2,5-Diamino-6-(5-phospho-D-ribosylamino)pyrimidin-4(3H)-one + H2O <=> 5-Amino-6-(5'-phosphoribosylamino)uracil + Ammonia (R03459, EC 3.5.4.26). Catalysed by diaminohydroxyphosphoribosylaminopyrimidine deaminase / 5-amino-6-(5-phosphoribosylamino)uracil reductase: ribD (DCE79_09215).
* 5-Amino-6-(5'-phosphoribosylamino)uracil => 5-Amino-6-(5'-phospho-D-ribitylamino)uracil. 5-Amino-6-(5'-phospho-D-ribitylamino)uracil + NADP+ <=> 5-Amino-6-(5'-phosphoribosylamino)uracil + NADPH + H+ (R03458, EC 1.1.1.193). Catalysed by diaminohydroxyphosphoribosylaminopyrimidine deaminase / 5-amino-6-(5-phosphoribosylamino)uracil reductase: ribD.
* 5-Amino-6-(5'-phospho-D-ribitylamino)uracil => 5-Amino-6-(1-D-ribitylamino)uracil. 5-Amino-6-(5'-phospho-D-ribitylamino)uracil + H2O <=> 5-Amino-6-(1-D-ribitylamino)uracil + Orthophosphate (R07280, EC 3.1.3.104). Catalysed by 5-amino-6-(5-phospho-D-ribitylamino)uracil phosphatase: DCE79_03115.
* D-Ribulose 5-phosphate => L-3,4-Dihydroxybutan-2-one 4-phosphate. D-Ribulose 5-phosphate <=> L-3,4-Dihydroxybutan-2-one 4-phosphate + Formate (R07281, EC 4.1.99.12). Catalysed by 3,4-dihydroxy 2-butanone 4-phosphate synthase / GTP cyclohydrolase II: DCE79_09220.
* Riboflavin => FMN. ATP + Riboflavin <=> ADP + FMN (R00549, EC 2.7.1.26). Catalysed by riboflavin kinase / FMN adenylyltransferase: DCE79_04615.
* FMN => FAD. ATP + FMN <=> Diphosphate + FAD (R00161, EC 2.7.7.2). Catalysed by riboflavin kinase / FMN adenylyltransferase: DCE79_04615.
* Adenylyl-[sulfur-carrier protein] => Thiocarboxy-[sulfur-carrier protein]. [Enzyme]-S-sulfanylcysteine + Adenylyl-[sulfur-carrier protein] + Reduced acceptor <=> AMP + Thiocarboxy-[sulfur-carrier protein] + [Enzyme]-cysteine + Acceptor (R07461, EC 2.8.1.4). Catalysed by tRNA uracil 4-sulfurtransferase: DCE79_13435.
* 2-Methoxy-6-all-trans-polyprenyl-1,4-benzoquinol => 5-Methoxy-2-methyl-3-(all-trans-polyprenyl)benzene-1,4-diol. S-Adenosyl-L-methionine + 2-Methoxy-6-all-trans-polyprenyl-1,4-benzoquinol <=> S-Adenosyl-L-homocysteine + 5-Methoxy-2-methyl-3-(all-trans-polyprenyl)benzene-1,4-diol (R09737, EC 2.1.1.201). Catalysed by demethylmenaquinone methyltransferase / 2-methoxy-6-polyprenyl-1,4-benzoquinol methylase: DCE79_06045.
* 3-Hydroxyanthranilate => 2-Amino-3-carboxymuconate semialdehyde. 3-Hydroxyanthranilate + Oxygen <=> 2-Amino-3-carboxymuconate semialdehyde (R02665, EC 1.13.11.6). Catalysed by 3-hydroxyanthranilate 3,4-dioxygenase: DCE79_01725.
* 2-Oxo-3-hydroxy-4-phosphobutanoate <=> O-Phospho-4-hydroxy-L-threonine. O-Phospho-4-hydroxy-L-threonine + 2-Oxoglutarate <=> 2-Oxo-3-hydroxy-4-phosphobutanoate + L-Glutamate (R05085, EC 2.6.1.52). Catalysed by phosphoserine aminotransferase: DCE79_15450.
* Thiamine => Thiamin diphosphate. ATP + Thiamine <=> AMP + Thiamin diphosphate (R00619, EC 2.7.6.2). Catalysed by thiamine pyrophosphokinase: DCE79_04165.
* 3-Aminopropanal => beta-Alanine. 3-Aminopropanal + NAD+ + H2O <=> beta-Alanine + NADH + H+ (R00904, EC 1.2.1.3). Catalysed by aldehyde dehydrogenase (NAD+): DCE79_03375.
* [Lipoyl-carrier protein E2]-N6-octanoyl-L-lysine => Enzyme N6-(dihydrolipoyl)lysine. [Lipoyl-carrier protein E2]-N6-octanoyl-L-lysine + [Fe-S] cluster scaffold protein carrying a [4Fe-4S]2+ cluster + 2 S-Adenosyl-L-methionine + 2 Reduced [2Fe-2S] ferredoxin + 8 H+ <=> Enzyme N6-(dihydrolipoyl)lysine + [Fe-S] cluster scaffold protein + 2 Hydrogen sulfide + 4 Fe2+ + 2 L-Methionine + 2 5'-Deoxyadenosine + 2 Oxidized [2Fe-2S] ferredoxin (R12423, EC 2.8.1.8). Catalysed by lipoyl synthase: lipA.
* 4-Amino-4-deoxychorismate => 4-Aminobenzoate. 4-Amino-4-deoxychorismate <=> 4-Aminobenzoate + Pyruvate (R05553, EC 4.1.3.38). Catalysed by 4-amino-4-deoxychorismate lyase: DCE79_00470.
* Heme => Heme O. Heme + H2O + trans,trans-Farnesyl diphosphate <=> Heme O + Diphosphate (R07411, EC 2.5.1.141). Catalysed by heme o synthase: DCE79_01805.
* Heme O => Heme A. Heme O + H2O + 2 Acceptor <=> Heme A + 2 Reduced acceptor (R07412, EC 1.17.99.9). Catalysed by heme a synthase: DCE79_03725.
* GTP => 7,8-Dihydroneopterin 3'-triphosphate. GTP + H2O <=> 7,8-Dihydroneopterin 3'-triphosphate + Formate (R00424, EC 3.5.4.16). Catalysed by GTP cyclohydrolase IA: folE (DCE79_06030).
* NAD+ => NADP+. ATP + NAD+ <=> ADP + NADP+ (R00104, EC 2.7.1.23). Catalysed by NAD+ kinase: DCE79_03245.
* Dihydrofolate <=> Folate. Dihydrofolate + NAD+ <=> Folate + NADH + H+ (R02235, EC 1.5.1.3). Catalysed by dihydrofolate reductase: DCE79_08615.
* Folate => Tetrahydrofolate. Tetrahydrofolate + 2 NAD+ <=> Folate + 2 NADH + 2 H+ (R00937, EC 1.5.1.3). Catalysed by dihydrofolate reductase: DCE79_08615.
* Tetrahydrofolate <=> THF-L-glutamate. ATP + Tetrahydrofolate + L-Glutamate <=> ADP + Orthophosphate + THF-L-glutamate (R00942, EC 6.3.2.17). Catalysed by dihydrofolate synthase / folylpolyglutamate synthase: DCE79_12600, DCE79_12605.
* Folate => Tetrahydrofolate. Tetrahydrofolate + 2 NADP+ <=> Folate + 2 NADPH + 2 H+ (R00940, EC 1.5.1.3). Catalysed by dihydrofolate reductase: DCE79_08615.
* Dihydrofolate <=> Folate. Dihydrofolate + NADP+ <=> Folate + NADPH + H+ (R02236, EC 1.5.1.3). Catalysed by dihydrofolate reductase: DCE79_08615.
* Enzyme N6-(dihydrolipoyl)lysine <=> Enzyme N6-(lipoyl)lysine. Enzyme N6-(dihydrolipoyl)lysine + NAD+ <=> Enzyme N6-(lipoyl)lysine + NADH + H+ (R07618, EC 1.8.1.4). Catalysed by dihydrolipoyl dehydrogenase: lpdA (DCE79_03630), lpdA (DCE79_06205), lpdA (DCE79_10975).
* Pyridoxal <=> Pyridoxal phosphate. ATP + Pyridoxal <=> ADP + Pyridoxal phosphate (R00174, EC 2.7.1.35). Catalysed by pyridoxine kinase: thiD (DCE79_02065).
* L-Methionine => S-Adenosyl-L-methionine. Orthophosphate + Diphosphate + S-Adenosyl-L-methionine <=> ATP + L-Methionine + H2O (R00177, EC 2.5.1.6). Catalysed by S-adenosylmethionine synthetase: DCE79_13770.
* Nicotinate => Nicotinate D-ribonucleotide. Nicotinate D-ribonucleotide + Diphosphate + ADP + Orthophosphate <=> Nicotinate + 5-Phospho-alpha-D-ribose 1-diphosphate + ATP + H2O + H+ (R01724, EC 6.3.4.21). Catalysed by nicotinate phosphoribosyltransferase: DCE79_16605.
* Cob(I)alamin => Cobamide coenzyme. ATP + Cob(I)alamin <=> Triphosphate + Cobamide coenzyme (R01492, EC 2.5.1.17). Catalysed by cob(I)alamin adenosyltransferase: DCE79_02215, DCE79_05245.
* Pyridoxine <=> Pyridoxine phosphate. ATP + Pyridoxine <=> ADP + Pyridoxine phosphate (R01909, EC 2.7.1.35). Catalysed by pyridoxine kinase: thiD.
* L-Cysteine => [Enzyme]-S-sulfanylcysteine. [Enzyme]-cysteine + L-Cysteine <=> [Enzyme]-S-sulfanylcysteine + L-Alanine (R07460, EC 2.8.1.7). Catalysed by cysteine desulfurase: DCE79_11785, DCE79_13440.
* Octanoic acid => [Lipoyl-carrier protein E2]-N6-octanoyl-L-lysine. ATP + Octanoic acid + Lipoyl-carrier protein E2 <=> [Lipoyl-carrier protein E2]-N6-octanoyl-L-lysine + AMP + Diphosphate (R12429, EC 6.3.1.20). Catalysed by lipoate---protein ligase: DCE79_15320.
* 7,8-Dihydrobiopterin => Tetrahydrobiopterin. Tetrahydrobiopterin + NADP+ <=> 7,8-Dihydrobiopterin + NADPH + H+ (R11765, EC 1.5.1.3). Catalysed by dihydrofolate reductase: DCE79_08615.
* THF-polyglutamate <=> THF-polyglutamate. ATP + THF-polyglutamate(n) + L-Glutamate <=> ADP + Orthophosphate + THF-polyglutamate(n+1) (R04241, EC 6.3.2.17). Catalysed by dihydrofolate synthase / folylpolyglutamate synthase: DCE79_12600, DCE79_12605.

Modules complete in this genome:
* Adenine ribonucleotide biosynthesis, IMP => ADP,ATP (M00049)
* Pyrimidine ribonucleotide biosynthesis, UMP => UDP/UTP,CDP/CTP (M00052)
* C1-unit interconversion, prokaryotes (M00140)
* Pantothenate biosynthesis, valine/L-aspartate => pantothenate (M00119)
* Coenzyme A biosynthesis, pantothenate => CoA (M00120)
* Lipoic acid biosynthesis, animals and bacteria, octanoyl-ACP => dihydrolipoyl-H => dihydrolipoyl-E2 (M00883)
* Heme biosynthesis, bacteria, glutamyl-tRNA => coproporphyrin III => heme (M00926)
